One subsystem of filtered-Reactions.tbl (DriesClose/Validation-PaRMMoSaHN), a genome-scale metabolic model of an organism or community that the file does not name: 6 reactions and 5 genes.

- H2O + LACT => D-Glucose + Galactose in the cytosol. Lactose galactohydrolase (EC 3.2.1.108), encoded by (OCPOBL_00755 or OCPOBL_17950 or OCPOBL_21425) and (OCPOBL_25985 or OCPOBL_25990).
- H2O + beta-Lactose => beta-D-Glucose + beta D-Galactose in the cytosol. Lactose galactohydrolase (EC 3.2.1.108), encoded by OCPOBL_00755 or OCPOBL_17950 or OCPOBL_21425.
- H2O + LACT => Galactose + ALPHA-D-GLUCOSE in the cytosol. Lactose galactohydrolase (EC 3.2.1.108), encoded by (OCPOBL_00755 or OCPOBL_17950 or OCPOBL_21425) and (OCPOBL_25985 or OCPOBL_25990).
- H2O + LACT => beta D-Galactose + ALPHA-D-GLUCOSE in the cytosol. Lactose galactohydrolase (EC 3.2.1.108), encoded by OCPOBL_00755 or OCPOBL_17950 or OCPOBL_21425.
- H2O + LACT => beta-D-Glucose + beta D-Galactose in the cytosol. Lactase (EC 3.2.1.108), encoded by OCPOBL_00755 or OCPOBL_17950 or OCPOBL_21425.
- H2O + beta-Lactose => D-Glucose + Galactose in the cytosol. Lactose galactohydrolase (EC 3.2.1.108), encoded by OCPOBL_00755 or OCPOBL_17950 or OCPOBL_21425.

Genes: OCPOBL_00755, OCPOBL_17950, OCPOBL_21425, OCPOBL_25985, OCPOBL_25990

Subsystem: lactose degradation III